One subsystem of Automatically generated from KEGG database (eljungqvist/eciGEL), a genome-scale metabolic model of an organism or community that the file does not name: 4 reactions and 2 genes.

1. Succinate:CoA ligase (ADP-forming), EC 6.2.1.5
   ATP + CoA + Succinate → ADP + Orthophosphate + Succinyl-CoA  (cytosol)
   Genes: IB49_16275
   Note: Included by getKEGGModelForOrganism (using HMMs)

2. Succinate:CoA ligase (ADP-forming) (reversible), EC 6.2.1.5
   ADP + Orthophosphate + Succinyl-CoA → ATP + CoA + Succinate  (cytosol)
   Genes: IB49_16275
   Note: Included by getKEGGModelForOrganism (using HMMs)

3. Succinate:CoA ligase (ADP-forming), EC 6.2.1.5
   ATP + CoA + Succinate → ADP + Orthophosphate + Succinyl-CoA  (cytosol)
   Genes: IB49_16270
   Note: Included by getKEGGModelForOrganism (using HMMs)

4. Succinate:CoA ligase (ADP-forming) (reversible), EC 6.2.1.5
   ADP + Orthophosphate + Succinyl-CoA → ATP + CoA + Succinate  (cytosol)
   Genes: IB49_16270
   Note: Included by getKEGGModelForOrganism (using HMMs)

Genes: IB49_16275, IB49_16270

Subsystem: Citrate cycle (TCA cycle), Propanoate metabolism, Carbon fixation pathways in prokaryotes